Inositol phosphate metabolism in an organism that the file does not name
Subsystem of Published model iBsu1103, a genome-scale metabolic model of an organism that the file does not name. It holds 5 reactions and 4 genes.
The model file names no subsystems; reactions are grouped by the subsystem or pathway that their identifiers have in BiGG, VMH, KEGG or MetaCyc, so a group may be only a fragment of its pathway.

1. myo-Inositol-hexakisphosphate 3-phosphohydrolase (rxn02417), EC 3.1.3.62, 3.1.3.8
   H2O + Phytate → Phosphate + H+ + Inositol 1,2,4,5,6-pentakisphosphate  (cytosol)
   Genes: peg.1984 [peg_DOT_1984]

2. myo-Inositol 1-phosphate phosphahydrolase (rxn00881), EC 3.1.3.25
   H2O + Inositol 1-phosphate → Phosphate + H+ + L-Inositol  (cytosol)
   Genes: peg.1469 [peg_DOT_1469]

3. myo-Inositol 4-phosphate phosphahydrolase (rxn00882), EC 3.1.3.25
   H2O + Inositol 4-phosphate → Phosphate + H+ + L-Inositol  (cytosol)
   Genes: peg.1469 [peg_DOT_1469]

4. 5-Dehydro-2-deoxy-D-glyconate-6-phosphate (rxn01176), EC 4.1.2.29
   DKHP ⇌ Glycerone-phosphate + 3-Oxopropanoate  (cytosol)
   Genes: peg.3972 [peg_DOT_3972]

5. 2,4,6/3,5-Pentahydroxycyclohexanone hydro-lyase (rxn02007), EC 4.2.1.44
   2-Inosose → H2O + DKDI  (cytosol)
   Genes: peg.3977 [peg_DOT_3977]